# Novobiocin biosynthesis - Plantactinospora sp. BC1
KEGG pathway plab00401
Organism: Plantactinospora sp. BC1 (Prokaryotes > Bacteria > Actinomycetota > Plantactinospora)
Genes are placed on KEGG's reference pathway by orthology. The organism may not use every step.
Class: Metabolism > Biosynthesis of other secondary metabolites

Reactions
  L-Tyrosine <=> 3-(4-Hydroxyphenyl)pyruvate. L-Tyrosine + 2-Oxoglutarate <=> 3-(4-Hydroxyphenyl)pyruvate + L-Glutamate (R00734, EC 2.6.1.1, 2.6.1.9). Catalysed by aspartate aminotransferase: C6361_01910; histidinol-phosphate aminotransferase: hisC (C6361_10445), C6361_28135, C6361_30735.
  Prephenate => 3-(4-Hydroxyphenyl)pyruvate. Prephenate + NAD+ <=> 3-(4-Hydroxyphenyl)pyruvate + CO2 + NADH + H+ (R01728, EC 1.3.1.12). Catalysed by prephenate dehydrogenase: C6361_35905.
